Starch and sucrose metabolism in Klebsiella pneumoniae VAKPC269
Subsystem of AGORA2 Klebsiella pneumoniae VAKPC269, a genome-scale metabolic model of Klebsiella pneumoniae VAKPC269, version 2.01. It holds 25 reactions and 34 genes.
Reactions are grouped by the subsystem they have in other AGORA2 strains.

1. Amylomaltase (maltotriose), EC 2.4.1.25
   Maltose + maltotriose → D-glucose + Maltotetraose  (cytoplasm)
   Genes: HK43_RS15825

2. beta-glucosidase (methyl-alpha-D-glucoside), EC 3.2.1.21
   H2O + alpha-Methyl-D-glucoside ⇌ D-glucose + methanol  (cytoplasm)
   Genes: HK43_RS11915 or HK43_RS24650 or HK43_RS17440 or WP_004151964.1 or WP_002912825.1

3. beta-glucosidase, EC 3.2.1.21
   H2O + beta-Methylglucoside ⇌ D-glucose + methanol  (cytoplasm)
   Genes: HK43_RS11915 or HK43_RS24650 or HK43_RS17440 or WP_002912825.1 or WP_004151964.1

4. Sucrose:sucrose 1F-beta-D-fructosyltransferase
   2 Sucrose ⇌ 1F-beta-D-Fructosylsucrose + D-glucose  (cytoplasm)
   Genes: HK43_RS13830 or WP_002898217.1

5. Amylomaltase (maltotetraose), EC 2.4.1.25
   Maltose + Maltotetraose → D-glucose + maltopentaose  (cytoplasm)
   Genes: HK43_RS15825

6. Amylomaltase (maltopentaose), EC 2.4.1.25
   Maltose + maltopentaose → D-glucose + Maltohexaose  (cytoplasm)
   Genes: HK43_RS15825

7. Amylomaltase (maltohexaose), EC 2.4.1.25
   Maltose + Maltohexaose → D-glucose + maltoheptaose  (cytoplasm)
   Genes: HK43_RS15825

8. Maltodextrin phosphorylase (maltoheptaose), EC 2.4.1.1
   maltoheptaose + phosphate ⇌ D-Glucose 1-phosphate + Maltohexaose  (cytoplasm)
   Genes: HK43_RS15830 or WP_004151407.1

9. 3 phospho D glyceroyl phosphate alpha D glucose 1 phosphate 6 phosphotransferase
   3-Phospho-D-glyceroyl phosphate + D-Glucose 1-phosphate → 3-Phospho-D-glycerate + Alpha-D-Glucose 1,6-bisphosphate  (cytoplasm)
   Genes: HK43_RS09300 or HK43_RS09150

10. D Glucose 1 phosphate D glucose 1 phosphate 6 phosphotransferase irreversible
   2 D-Glucose 1-phosphate + H+ → Alpha-D-Glucose 1,6-bisphosphate + D-glucose  (cytoplasm)
   Genes: WP_002921921.1

11. Maltodextrin phosphorylase (maltopentaose), EC 2.4.1.1
   maltopentaose + phosphate ⇌ D-Glucose 1-phosphate + Maltotetraose  (cytoplasm)
   Genes: HK43_RS15830 or WP_004151407.1

12. Maltodextrin phosphorylase (maltohexaose), EC 2.4.1.1
   Maltohexaose + phosphate ⇌ D-Glucose 1-phosphate + maltopentaose  (cytoplasm)
   Genes: HK43_RS15830 or WP_004151407.1

13. 1,4-beta-D-Glucan glucohydrolase, EC 3.2.1.21
   cellobiose + H2O → 2 D-glucose  (cytoplasm)
   Genes: HK43_RS11915 or WP_004151964.1 or WP_002912825.1 or HK43_RS24650 or HK43_RS17440 or HK43_RS06190

14. beta-glucoside kinase, cellobiose kinase
   ATP + cellobiose → 6-Phospho-beta-D-glucosyl-(1,4)-D-glucose + ADP + H+  (cytoplasm)
   Genes: HK43_RS23850 or WP_004150819.1

15. beta-fructofuranosidase, EC 3.2.1.26
   H2O + Sucrose 6-phosphate → D-Fructose + D-Glucose 6-phosphate  (cytoplasm)

16. alpha,alpha-trehalose-phosphate synthase (UDP-forming), EC 2.4.1.15
   D-Glucose 6-phosphate + UDPglucose → H+ + alpha,alpha-Trehalose 6-phosphate + UDP  (cytoplasm)
   Genes: HK43_RS13430

17. trehalose-6-phosphate hydrolase, EC 3.2.1.93
   H2O + alpha,alpha-Trehalose 6-phosphate → D-Glucose 6-phosphate + D-glucose  (cytoplasm)
   Genes: HK43_RS17060

18. trehalose-phosphatase, EC 3.1.3.12
   H2O + alpha,alpha-Trehalose 6-phosphate → phosphate + Trehalose  (cytoplasm)
   Genes: HK43_RS13435

19. Alpha, Alpha-Trehalase, EC 3.2.1.28
   H2O + Trehalose → 2 D-glucose  (cytoplasm)
   Genes: HK43_RS12975 or HK43_RS15150

20. glycogen synthase (ADPGlc), EC 2.4.1.21
   ADP alpha-D-glucoside(2-) → ADP + Glycogen + H+  (cytoplasm)
   Genes: HK43_RS15870

21. glycogen phosphorylase
   Glycogen + phosphate → D-Glucose 1-phosphate  (cytoplasm)
   Genes: WP_004151407.1 or HK43_RS15830 or HK43_RS15865 or WP_002920561.1

22. Alpha-Glucosidase, EC 3.2.1.20
   H2O + Maltose → 2 D-glucose  (cytoplasm)
   Genes: HK43_RS24225 or WP_002895882.1 or HK43_RS04750 or WP_002890351.1

23. maltose-6-phosphate hydrolase, EC 3.2.1.122
   H2O + Maltose 6-phosphate → D-Glucose 6-phosphate + D-glucose  (cytoplasm)
   Genes: HK43_RS02975 or HK43_RS00495 or HK43_RS21480

24. maltose O-acetyltransferase, EC 2.3.1.79
   Acetyl-CoA + Maltose ⇌ Acetyl-maltose + CoA  (cytoplasm)
   Genes: HK43_RS05245 or WP_002892030.1

25. UDPglucose Pyrophosphohydrolase, EC 3.6.1.45, 3.6.1.8, 3.6.1.9
   H2O + UDPglucose → D-Glucose 1-phosphate + 2 H+ + UMP  (cytoplasm)
   Genes: HK43_RS05360

Genes: HK43_RS15825, HK43_RS11915, WP_004151964.1, WP_002912825.1, HK43_RS24650, HK43_RS17440, HK43_RS06190, HK43_RS23850, WP_004150819.1, HK43_RS09300, HK43_RS09150, WP_002921921.1, WP_004151407.1, HK43_RS15830, HK43_RS15865, WP_002920561.1, HK43_RS15870, HK43_RS24225, WP_002895882.1, HK43_RS04750, WP_002890351.1, HK43_RS02975, HK43_RS00495, HK43_RS21480, HK43_RS05245, WP_002892030.1, HK43_RS13830, WP_002898217.1, HK43_RS17060, HK43_RS13435, HK43_RS13430, HK43_RS12975, HK43_RS15150, HK43_RS05360